One subsystem of Path2Models BMID000000140686, a genome-scale metabolic model of Arcobacter sp. L: 5 reactions and 6 genes.
The model assigns no subsystems; reactions are grouped by the KEGG pathway of their KEGG reaction, so a group may be only a fragment of its pathway. Arrows are two-way because the pipeline did not curate directions.

1. (S)-3-Hydroxybutanoyl-CoA hydro-lyase, EC 4.2.1.-, 4.2.1.116, 4.2.1.17, 4.2.1.55
   H2O + crotonoyl-CoA(4-) <=> (S)-3-hydroxybutanoyl-CoA(4-)  (intracellular)
   Genes: ABLL_1922

2. (S)-3-Hydroxybutanoyl-CoA:NAD+ oxidoreductase, EC 1.1.1.157, 1.1.1.211, 1.1.1.35
   H(+) + NADH(2-) + acetoacetyl-CoA(4-) <=> (S)-3-hydroxybutanoyl-CoA(4-) + NAD(+)  (intracellular)
   Genes: ABLL_1922 or ABLL_0112

3. 2-Aminomuconate semialdehyde:NAD+ 6-oxidoreductase, EC 1.2.1.32
   H2O + 2-aminomuconic 6-semialdehyde + NAD(+) <=> 2 H(+) + NADH(2-) + 2-Aminomuconate  (intracellular)
   Genes: ABLL_2445

4. Acetyl-CoA:acetyl-CoA C-acetyltransferase, EC 2.3.1.16, 2.3.1.9
   CoA + acetoacetyl-CoA(4-) <=> 2 acetyl-CoA(4-)  (intracellular)
   Genes: ABLL_0117 or ABLL_1921

5. R02670, EC 1.11.1.21, 1.11.1.6
   2 H(+) + 2 hydrogen peroxide + 2 superoxide + Cinnavalininate <=> 2 3-hydroxyanthranilate + 4 dioxygen  (intracellular)
   Genes: ABLL_2032

Subsystem: Tryptophan metabolism